2774_or_mb1_mdr_rdr_dp_mb2_lib_bz_fix (JorgeAEP/JorgeEspejel_MasterThesis): Cofactor and Prosthetic Group Metabolism
Organism: an organism or community that the file does not name
13 reactions and 16 genes.
The model file names no subsystems; reactions are grouped by the subsystem or pathway that their identifiers have in BiGG, VMH, KEGG or MetaCyc, so a group may be only a fragment of its pathway.

1. CoA:apo-[acyl-carrier-protein] pantetheinephosphotransferase, cytosol, EC 2.7.8.7
   Apoprotein + CoA -> Acyl carrier protein + Adenosine 3',5'-bisphosphate  (cytosol)
   Genes: LFDGHD_01492

2. Dephospho-CoA kinase
   ATP + Dephospho-CoA -> ADP + CoA + H+  (cytosol)
   Genes: LFDGHD_04322

3. 6-hydroxymethyl-dihydropterin pyrophosphokinase
   6-hydroxymethyl dihydropterin + ATP -> 6-hydroxymethyl-dihydropterin pyrophosphate + AMP + H+  (cytosol)
   Genes: LFDGHD_03120

4. Nucleotide phosphatase
   Nicotinate D-ribonucleoside + Phosphate <-> Nicotinate + Alpha-D-Ribose 1-phosphate + H+  (cytosol)

5. Phosphopantothenate-cysteine ligase
   D-4'-Phosphopantothenate + CTP + L-Cysteine -> N-((R)-4-Phosphopantothenoyl)-L-cysteine + CMP + Diphosphate + H+  (cytosol)
   Genes: LFDGHD_02972

6. Riboflavin synthase
   4-(1-D-Ribitylamino)-5-aminouracil + 3,4-dihydroxy-2-butanone 4-phosphate -> 6,7-Dimethyl-8-(1-D-ribityl)lumazine + 2 H2O + Phosphate  (cytosol)
   Genes: LFDGHD_04566

7. Superoxide dismutase
   2 Superoxide anion + 2 H+ -> Hydrogen peroxide + O2  (cytosol)
   Genes: LFDGHD_01737

8. Hydrogen peroxide reductase (thioredoxin), EC 1.11.1.15, 1.11.1.16
   Hydrogen peroxide + Reduced thioredoxin -> 2 H2O + Oxidized thioredoxin  (cytosol)
   Genes: LFDGHD_01662 or LFDGHD_01917 or LFDGHD_03841 or LFDGHD_04507 or (LFDGHD_01662 and LFDGHD_03380) or (LFDGHD_01662 and LFDGHD_03841) or (LFDGHD_01917 and LFDGHD_03841) or (LFDGHD_01917 and LFDGHD_04464) or (LFDGHD_03841 and LFDGHD_04507) or (LFDGHD_04507 and LFDGHD_04526)

9. Glycine-cleavage complex
   GcvH N6-(lipoyl)lysine + Glycine + H+ -> CO2 + S-Aminomethyldihydrolipoylprotein (gcvH)  (cytosol)
   Genes: LFDGHD_01618

10. Glycine cleavage complex
   S-Aminomethyldihydrolipoylprotein (gcvH) + 5,6,7,8-Tetrahydrofolate -> Dihydrolipolprotein (gcvH) + 5,10-Methylenetetrahydrofolate + Ammonium  (cytosol)
   Genes: LFDGHD_01618 and LFDGHD_02043

11. Glycine-cleavage complex
   Dihydrolipolprotein (gcvH) + NAD+ <-> GcvH N6-(lipoyl)lysine + H+ + NADH  (cytosol)
   Genes: LFDGHD_01618

12. GcvH-L complex ADP ribosylation
   NAD+ + N-Lipoyl gcvh-L protein -> Nicotinamide + N-Lipoyl ADP-ribose gcvh-L protein  (cytosol)

13. GcvH-L complex reverse ADP ribosylation
   H2O + N-Lipoyl ADP-ribose gcvh-L protein -> ADPribose + H+ + N-Lipoyl gcvh-L protein  (cytosol)
   Genes: LFDGHD_04268

Genes: LFDGHD_01492, LFDGHD_04322, LFDGHD_01618, LFDGHD_02043, LFDGHD_04268, LFDGHD_03120, LFDGHD_02972, LFDGHD_04566, LFDGHD_01737, LFDGHD_01662, LFDGHD_01917, LFDGHD_03841, LFDGHD_04507, LFDGHD_03380, LFDGHD_04464, LFDGHD_04526